Lactobacillus casei 12A (Tjmoutinho/Lactobacillus): Geraniol degradation
Organism: Lacticaseibacillus casei 12A
3 reactions and 1 gene.
The model file names no subsystems; reactions are grouped by the subsystem or pathway that their identifiers have in BiGG, VMH, KEGG or MetaCyc, so a group may be only a fragment of its pathway.

1. rxn07875 (rxn07875_c), EC 1.2.1.-, 1.2.1.86
   H2O + NAD + Geranial ⇌ NADH + 2 H+ + Geranic acid  (cytosol)
   Genes: 1051650_._4_._peg_._64

2. rxn07876 (rxn07876_c), EC 1.2.1.-
   H2O + NAD + (R)-(+)-Citronellal ⇌ NADH + 2 H+ + Citronellate  (cytosol)
   Genes: 1051650_._4_._peg_._64

3. rxn07885 (rxn07885_c), EC 1.2.1.-
   H2O + NAD + (S)-(-)-Citronellal ⇌ NADH + 2 H+ + Citronellate  (cytosol)
   Genes: 1051650_._4_._peg_._64